SRR9222181.asm1 (Gibbons-Lab/2021_microbiome_course_data): Sulfur metabolism
Organism: an organism or community that the file does not name
4 reactions and 1 gene.
The model file names no subsystems; reactions are grouped by the subsystem or pathway that their identifiers have in BiGG, VMH, KEGG or MetaCyc, so a group may be only a fragment of its pathway.

- Adenosine 5'-phosphosulfate + Reduced thioredoxin => AMP + 2 H+ + Sulfite + Oxidized thioredoxin in the cytosol. Adenosine 5'-phosphosulfate reductase; (EC 1.8.4.10), encoded by k141_157_81.
- Reduced FMN + O2 + Taurine => Aminoacetaldehyde + FMN C17H19N4O9P + H2O + H+ + Sulfite in the cytosol. FMNH2 dependent monooxygenase, no gene assigned.
- Methanethiol + 3 H2O + 3 NADP+ <=> 4 H+ + Methanesulfonate + 3 NADPH in the cytosol. Metanesulfonate reductase  NADPH2 (EC 1.8.2.2), no gene assigned.
- 2 H+ + Adenosine 3',5'-bisphosphate + Sulfate <=> H2O + 3'-Phosphoadenylyl sulfate in the cytosol. PAPSSH (EC 3.6.2.2), no gene assigned.